Thermotoga_maritima_MSB8_SEED_model (yw595/SEED): Purine conversions
Organism: Thermotoga maritima MSB8
21 reactions and 12 genes.

1. Deoxyinosine:orthophosphate ribosyltransferase (rxn01985), EC 2.4.2.4
   Phosphate + H+ + Deoxyinosine <-> HYXN + deoxyribose-1-phosphate  (cytosol)
   Genes: (peg.1580) or (peg.1719)

2. inosine:orthophosphate ribosyltransferase (rxn01358), EC 2.4.2.15
   Phosphate + H+ + Inosine <-> HYXN + Ribose 1-phosphate  (cytosol)
   Genes: (peg.1580) or (peg.1719)

3. IMP:pyrophosphate phosphoribosyltransferase (rxn00836), EC 2.4.2.8
   PRPP + HYXN -> PPi + IMP  (cytosol)
   Genes: peg.205

4. IMP:L-aspartate ligase (GDP-forming) (rxn00838), EC 6.3.4.4
   GTP + L-Aspartate + IMP -> Phosphate + GDP + 2 H+ + Adenylosuccinate  (cytosol)
   Genes: peg.1086

5. N6-(1,2-Dicarboxyethyl)AMP AMP-lyase (rxn00800), EC 4.3.2.2
   Adenylosuccinate <-> AMP + Fumarate  (cytosol)
   Genes: peg.1085

6. IMP:NAD+ oxidoreductase (rxn00834), EC 1.1.1.205
   H2O + NAD + IMP <-> NADH + H+ + XMP  (cytosol)
   Genes: (peg.1332) or (peg.1339)

7. Xanthosine-5'-phosphate:L-glutamine amido-ligase (AMP-forming) (rxn00917), EC 6.3.5.2
   H2O + ATP + L-Glutamine + XMP -> PPi + AMP + L-Glutamate + H+ + GMP  (cytosol)
   Genes: peg.1801

8. Guanosine 5'-monophosphate phosphohydrolase (rxn00913), EC 3.1.3.5
   H2O + GMP -> Phosphate + H+ + Guanosine  (cytosol)
   Genes: peg.1858

9. guanosine:orthophosphate ribosyltransferase (rxn01548), EC 2.4.2.15
   Phosphate + H+ + Guanosine <-> Guanine + Ribose 1-phosphate  (cytosol)
   Genes: (peg.1580) or (peg.1719)

10. GMP:pyrophosphate phosphoribosyltransferase (rxn00915), EC 2.4.2.7
   PRPP + Guanine -> PPi + GMP  (cytosol)
   Genes: peg.205

11. Adenosine:orthophosphate ribosyltransferase (rxn01138), EC 2.4.2.1
   Phosphate + H+ + Adenosine <-> Adenine + Ribose 1-phosphate  (cytosol)
   Genes: (peg.1580) or (peg.1719)

12. AMP:pyrophosphate phosphoribosyltransferase (rxn00139), EC 2.4.2.8
   PRPP + Adenine -> PPi + AMP  (cytosol)
   Genes: peg.1369

13. Xanthosine:orthophosphate ribosyltransferase (rxn01649), EC 2.4.2.-, 2.4.2.1
   Phosphate + H+ + Xanthosine <-> XAN + Ribose 1-phosphate  (cytosol)
   Genes: (peg.1580) or (peg.1719)

14. Xanthosine 5'-phosphate phosphohydrolase (rxn01961), EC 3.1.3.5
   H2O + XMP -> Phosphate + H+ + Xanthosine  (cytosol)
   Genes: peg.1858

15. Inosine 5'-monophosphate phosphohydrolase (rxn00831), EC 3.1.3.5
   H2O + IMP -> Phosphate + H+ + Inosine  (cytosol)
   Genes: peg.1858

16. 2'-Deoxyguanosine 5'-monophosphate phosphohydrolase (rxn01445), EC 3.1.3.5
   H2O + dGMP -> Phosphate + H+ + Deoxyguanosine  (cytosol)
   Genes: peg.1858

17. dGTP triphosphohydrolase (rxn01352), EC 3.1.5.1
   H2O + dGTP <-> H+ + Deoxyguanosine + Triphosphate  (cytosol)
   Genes: peg.1531

18. ATP:AMP phosphotransferase (rxn01127), EC 2.7.4.3
   ATP + dAMP <-> ADP + dADP  (cytosol)
   Genes: peg.1463

19. 2'-Deoxyadenosine 5'-monophosphate phosphohydrolase (rxn01507), EC 3.1.3.5
   H2O + dAMP -> Phosphate + H+ + Deoxyadenosine  (cytosol)
   Genes: peg.1858

20. Adenosine 5'-monophosphate phosphohydrolase (rxn00132), EC 3.1.3.5
   H2O + AMP -> Phosphate + H+ + Adenosine  (cytosol)
   Genes: peg.1858

21. ATP:AMP phosphotransferase (rxn00097), EC 2.7.4.3
   ATP + AMP <-> 2 ADP  (cytosol)
   Genes: peg.1463